bsubtilis (hollowjellyfish0405/GEM-Analysis-gapseq-AlphaGEM-Zebrafish): pyrimidine ribonucleosides degradation
Organism: an organism or community that the file does not name
5 reactions and 2 genes.

1. Cytidine aminohydrolase, EC 3.5.4.5, 3.5.4.14
   H2O + H+ + Cytidine -> NH3 + Uridine  (cytosol)
   Genes: sp_P19079_P19079

2. Uridine:phosphate alpha-D-ribosyltransferase, EC 2.4.2.2, 2.4.2.3
   Phosphate + Uridine <-> Uracil + Ribose 1-phosphate  (cytosol)
   Genes: sp_P39142_P39142

3. 5-fluorouridine:phosphate alpha-D-ribosyltransferase, EC 2.4.2.2, 2.4.2.3
   Ribose 1-phosphate + 5-FU <-> Phosphate + 5-Fluorouridine  (cytosol)
   Genes: sp_P39142_P39142

4. Deoxycytidine aminohydrolase, EC 3.5.4.5, 3.5.4.14
   H2O + H+ + Deoxycytidine -> NH3 + Deoxyuridine  (cytosol)
   Genes: sp_P19079_P19079

5. 5'-deoxy-5-fluorocytidine aminohydrolase, EC 3.5.4.5, 3.5.4.14
   H2O + H+ + 5'-Deoxy-5-fluorocytidine -> NH3 + Doxifluridine  (cytosol)
   Genes: sp_P19079_P19079

Genes: sp_P39142_P39142, sp_P19079_P19079